Cell wall biosynthesis in Cutibacterium acnes HL110PA1
Subsystem of AGORA2 Cutibacterium acnes HL110PA1, a genome-scale metabolic model of Cutibacterium acnes HL110PA1, version 2.01. It holds 52 reactions and 28 genes.

1. dTDP-4-amino-4,6-dideoxy-D-glucose ammonia-lyase(dTDP-3-oxo-4,6-dideoxy-D-glucose-forming) (ADDGAL)
   dTDP-4-amino-4,6-dideoxy-D-galactose <=> dTDP-3-oxo-4,6-dideoxy-D-glucose + Ammonium  (cytosol)
   Genes: HMPREF9575_RS12690 or HMPREF9575_RS04205

2. R07384 (CDPEAS)
   CMP + 2 proton + Plasmenylethanolamine <=> 1-Alkenyl-2-acylglycerol + CDP-ethanolamine(1-)  (cytosol)
   Genes: HMPREF9575_RS00990 or WP_002513927.1

3. CDP-glycerol polyglycerophosphate glycerophosphotransferase (CDPGLYCGPT)
   N-Acetyl-beta-D-mannosaminyl-1,4-N-acetyl-D- glucosaminyldiphosphoundecaprenol + 45 CDPglycerol <=> 45 CMP + 45 proton + Prenol-45n teichoic acid  (cytosol)

4. D-alanine-polyphosphoribitol ligase (ALAPGPL)
   45 D-alanine + 45 ATP + Prenol-45n teichoic acid => 45 AMP + 45 Water + 45 Diphosphate + Prenol-45n teichoic acid-alanine substituted  (cytosol)

5. Teichoic acid D-alanine substituted export (TECAAE)
   Peptidoglycan polymer (n-1 subunits) + Prenol-45n teichoic acid-alanine substituted <=> glycerol teichoic acid (n=45), linked, D-ala substituted + Undecaprenyl phosphate  (cytosol)

6. UDP-N-acetylglucosamine:undecaprenylphosphate N-acetylglucosamine -1-phosphate transferase (ACGAMT), EC 2.7.8.33
   UDP-N-acetyl-alpha-D-glucosamine(2-) + Undecaprenyl phosphate => UMP + Undecaprenyl diphospho N-acetyl-glucosamine  (cytosol)
   Genes: HMPREF9575_RS03295

7. Minor teichoic acid synthesis (n=30) (TECA4S)
   Water + 30 UDP-N-acetyl-D-galactosamine(2-) + 30 UDPglucose <=> minor teichoic acid (acetylgalactosamine glucose phosphate, n=30) + 30 UDP + 30 UMP  (cytosol)

8. phospho-N-acetylmuramoyl-pentapeptide-transferase (gamma-glutamate) (PAPPT2), EC 2.7.8.13
   UDP-N-acetylmuramoyl-L-alanyl-gamma-D-glutamyl-L-lysyl-D-alanyl-D-alanine + Undecaprenyl phosphate => Undecaprenyl-diphospho-N-acetylmuramoyl-L-alanyl-gamma-D-glutamyl-L-lysyl-D-alanyl-D-alanine + UMP  (cytosol)
   Genes: WP_002513927.1 or HMPREF9575_RS00990

9. UDP-N-acetylglucosamine-N-acetylmuramyl-(pentapeptide)pyrophosphoryl-undecaprenol N-acetylglucosamine transferase (UAGPT2), EC 2.4.1.227
   Undecaprenyl-diphospho-N-acetylmuramoyl-L-alanyl-gamma-D-glutamyl-L-lysyl-D-alanyl-D-alanine + UDP-N-acetyl-alpha-D-glucosamine(2-) => proton + Undecaprenyl-diphospho-N-acetylmuramoyl-(N-acetylglucosamine)-L-alanyl-gamma-D-glutamyl-L-lysyl-D-alanyl-D-alanine + UDP  (cytosol)
   Genes: (WP_002515244.1 or HMPREF9575_RS01005) or WP_002526305.1

10. glutamine synthetase (uaaGgla) (GLNSP2), EC 6.3.1.2
   ATP + Ammonium + Undecaprenyl-diphospho-N-acetylmuramoyl-(N-acetylglucosamine)-L-alanyl-gamma-D-glutamyl-L-lysyl-D-alanyl-D-alanine => ADP + proton + hydrogenphosphate + Undecaprenyl-diphospho-N-acetylmuramoyl-(N-acetylglucosamine)-L-alanyl-D-isoglutaminyl-L-lysyl-D-alanyl-D-alanine  (cytosol)
   Genes: HMPREF9575_RS00575 or HMPREF9575_RS00540

11. phospho-N-acetylmuramoyl-pentapeptide-transferase (meso-2,6-diaminopimelate) (PAPPT3), EC 2.7.8.13
   Undecaprenyl phosphate + UDP-N-acetylmuramoyl-L-alanyl-D-glutamyl-meso-2,6-diaminopimeloyl-D-alanyl-D-alanine => Undecaprenyl-diphospho-N-acetylmuramoyl-L-alanyl-D-glutamyl-meso-2,6-diaminopimeloyl-D-alanyl-D-alanine + UMP  (cytosol)
   Genes: HMPREF9575_RS00990 or WP_002513927.1

12. UDP-N-acetylglucosamine-N-acetylmuramyl-(pentapeptide)pyrophosphoryl-undecaprenol N-acetylglucosamine transferase (UAGPT3), EC 2.4.1.227
   UDP-N-acetyl-alpha-D-glucosamine(2-) + Undecaprenyl-diphospho-N-acetylmuramoyl-L-alanyl-D-glutamyl-meso-2,6-diaminopimeloyl-D-alanyl-D-alanine => proton + Undecaprenyl-diphospho-N-acetylmuramoyl-(N-acetylglucosamine)-L-ala-D-glu-meso-2,6-diaminopimeloyl-D-ala-D-ala + UDP  (cytosol)
   Genes: (WP_002515244.1 or HMPREF9575_RS01005) or WP_002526305.1

13. glutamine synthetase (uaagmda) (GLNSP3), EC 6.3.1.2
   ATP + Ammonium + Undecaprenyl-diphospho-N-acetylmuramoyl-(N-acetylglucosamine)-L-ala-D-glu-meso-2,6-diaminopimeloyl-D-ala-D-ala => ADP + proton + hydrogenphosphate + Undecaprenyl-diphospho-N-acetylmuramoyl-(N-acetylglucosamine)-L-alanyl-D-glutaminyl-meso-2,6-diaminopimeloyl-D-alanyl-D-alanine  (cytosol)
   Genes: HMPREF9575_RS00575 or HMPREF9575_RS00540

14. Peptidoglycan subunit synthesis (PEPGLY)
   Peptidoglycan polymer (n-1 subunits) + proton + Undecaprenyl-diphospho-N-acetylmuramoyl-(N-acetylglucosamine)-L-ala-D-glu-meso-2,6-diaminopimeloyl-D-ala-D-ala => Peptidoglycan polymer (n subunits) + Carbon dioxide + Undecaprenyl diphosphate  (cytosol)
   Genes: HMPREF9575_RS09370 or HMPREF9575_RS05160

15. undecaprenyl-diphosphatase (UDCPDP), EC 3.6.1.27
   Water + Undecaprenyl diphosphate => proton + hydrogenphosphate + Undecaprenyl phosphate  (cytosol)
   Genes: HMPREF9575_RS10960 or WP_002516473.1

16. Teichoic acid glucose substituted export (TECAGE)
   Peptidoglycan polymer (n-1 subunits) + Prenol-45n teichoic acid-glucose substituted <=> glycerol teichoic acid (n=45), linked, glucose substituted + Undecaprenyl phosphate  (cytosol)

17. Teichoic acid unsubstituted export (TECAUE)
   Peptidoglycan polymer (n-1 subunits) + Prenol-45n teichoic acid <=> glycerol teichoic acid (n=45), linked, unsubstituted + Undecaprenyl phosphate  (cytosol)

18. Polyglycerol-phosphate alpha-glucosyltransferase (PGPGT)
   Prenol-45n teichoic acid + 45 UDPglucose <=> 45 proton + Prenol-45n teichoic acid-glucose substituted + 45 UDP  (cytosol)

19. Ethanolamine ammonia-lyase (ETHAAL), EC 4.3.1.7
   Ethanolamine => Acetaldehyde + Ammonium  (cytosol)
   Genes: HMPREF9575_RS08670 or WP_002514433.1

20. glucosamine-1-phosphate N-acetyltransferase (G1PACT), EC 2.3.1.157
   Acetyl-CoA + D-Glucosamine 1-phosphate => N-Acetyl-D-glucosamine 1-phosphate + Coenzyme A + proton  (cytosol)
   Genes: 765077.3.2073_5_4.peg or 765077.3.894_5_4.peg

21. glutamine synthetase (uaaAgld) (GLNSP1), EC 6.3.1.2
   ATP + Ammonium + Undecaprenyl-diphospho-N-acetylmuramoyl-(N-acetylglucosamine)-L-alanyl-D-glutamyl-L-lysyl-D-alanyl-D-alanine => ADP + proton + hydrogenphosphate + Undecaprenyl-diphospho-N-acetylmuramoyl-(N-acetylglucosamine)-L-alanyl-D-glutaminyl-L-lysyl-D-alanyl-D-alanine  (cytosol)
   Genes: HMPREF9575_RS00575 or HMPREF9575_RS00540

22. isoheptadecanoyl-UDP-glucosyltransferase (monoglucosyl) (IHDUDPMG)
   1,2-Diisoheptadecanoyl-sn-glycerol + UDPglucose <=> proton + Monoglucosyl-1,2 diisoheptadecanoylglycerol + UDP  (cytosol)

23. isoheptadecanoyl-UDP-glucosyltransferase (diglucosyl) (IHDUDPG)
   Monoglucosyl-1,2 diisoheptadecanoylglycerol + UDPglucose <=> Diglucosyl-1,2 diisoheptadecanoylglycerol + proton + UDP  (cytosol)

24. isoheptadecanoyl-lipoteichoic acid synthesis (n=24), linked, unsubstituted (TECA1SI17), EC 2.7.8.12
   24 CDPglycerol + Diglucosyl-1,2 diisoheptadecanoylglycerol <=> 24 CMP + 24 proton + Isoheptadecanoyllipoteichoic acid (n=24), linked, unsubstituted  (cytosol)

25. Isoheptadecanoyl-lipoteichoic acid synthesis n=24 linked glucose substituted (TECA2SI17)
   Isoheptadecanoyllipoteichoic acid (n=24), linked, unsubstituted + 24 UDPglucose <=> 24 proton + Isoheptadecanoyllipoteichoic acid (n=24), linked, glucose substituted + 24 UDP  (cytosol)

26. Isoheptadecanoyl-lipoteichoic acid synthesis n=24 unlinked D-alanine substituted (TECA3SI17)
   24 D-alanine + 24 ATP + Isoheptadecanoyllipoteichoic acid (n=24), linked, unsubstituted => 24 AMP + 24 Water + Isoheptadecanoyllipoteichoic acid (n=24), linked, D-alanine substituted + 24 Diphosphate  (cytosol)

27. isoheptadecanoyl-lipoteichoic acid synthesis (n=24), linked, N-acetylglucosamine substituted (TECA5SI17), EC 2.7.8.-
   Isoheptadecanoyllipoteichoic acid (n=24), linked, unsubstituted + 24 UDP-N-acetyl-alpha-D-glucosamine(2-) <=> 24 proton + Isoheptadecanoyllipoteichoic acid (n=24), linked, N-acetyl-D-glucosamine + 24 UDP  (cytosol)
   Genes: HMPREF9575_RS03295

28. phosphoglucosamine mutase (PGAMT), EC 5.4.2.10
   D-Glucosamine 1-phosphate <=> D-Glucosamine 6-phosphate  (cytosol)
   Genes: 765077.3.777_3.peg

29. Stearoyl-UDP-glucosyltransferase monoglucosyl (SUDPMGT)
   1,2-Diacyl-sn-glycerol (dioctadecanoyl, n-C18:0) + UDPglucose => proton + Monoglucosyl-1,2 distearoylglycerol + UDP  (cytosol)

30. Stearoyl-UDP-glucosyltransferase diglucosyl (SUDPDGT)
   Monoglucosyl-1,2 distearoylglycerol + UDPglucose => Diglucosyl-1,2 distearoylglycerol + proton + UDP  (cytosol)

31. stearoyl-lipoteichoic acid synthesis (n=24), linked, unsubstituted (TECA1S180), EC 2.7.8.12
   24 CDPglycerol + Diglucosyl-1,2 distearoylglycerol <=> 24 CMP + 24 proton + Stearoyllipoteichoic acid (n=24), linked, unsubstituted  (cytosol)

32. Stearoyl-lipoteichoic acsd synthesis n=24 linked glucose substituted (TECA2S180)
   Stearoyllipoteichoic acid (n=24), linked, unsubstituted + 24 UDPglucose <=> 24 proton + Stearoyllipoteichoic acid (n=24), linked, glucose substituted + 24 UDP  (cytosol)

33. Stearoyl-lipoteichoic acid synthesis n=24 unlinked D-alanine substituted (TECA3S180)
   24 D-alanine + 24 ATP + Stearoyllipoteichoic acid (n=24), linked, unsubstituted => 24 AMP + 24 Water + 24 Diphosphate + Stearoyllipoteichoic acid (n=24), linked, D-alanine substituted  (cytosol)

34. stearoyl-lipoteichoic acid synthesis (n=24), linked, N-acetylglucosamine substituted (TECA5S180), EC 2.7.8.-
   Stearoyllipoteichoic acid (n=24), linked, unsubstituted + 24 UDP-N-acetyl-alpha-D-glucosamine(2-) <=> 24 proton + Stearoyllipoteichoic acid (n=24), linked, N-acetyl-D-glucosamine + 24 UDP  (cytosol)
   Genes: HMPREF9575_RS03295

35. anteisoheptadecanoyl-lipoteichoic acid synthesis (n=24), linked, unsubstituted (TECA1SAI17), EC 2.7.8.12
   24 CDPglycerol + Diglucosyl-1,2 dianteisoheptadecanoylglycerol <=> Anteisoheptadecanoyllipoteichoic acid (n=24), linked, unsubstituted + 24 CMP + 24 proton  (cytosol)

36. Anteisoheptadecanoyl-lipoteichoic acid synthesis n=24 linked glucose substituted (TECA2SAI17)
   Anteisoheptadecanoyllipoteichoic acid (n=24), linked, unsubstituted + 24 UDPglucose <=> Anteisoheptadecanoyllipoteichoic acid (n=24), linked, glucose substituted + 24 proton + 24 UDP  (cytosol)

37. Anteisoheptadecanoyl-lipoteichoic acid synthesis n=24 unlinked D-alanine substituted (TECA3SAI17)
   Anteisoheptadecanoyllipoteichoic acid (n=24), linked, unsubstituted + 24 D-alanine + 24 ATP => Anteisoheptadecanoyllipoteichoic acid (n=24), linked, D-alanine substituted + 24 AMP + 24 Water + 24 Diphosphate  (cytosol)

38. anteisoheptadecanoyl-lipoteichoic acid synthesis (n=24), linked, N-acetylglucosamine substituted (TECA5SAI17), EC 2.7.8.-
   Anteisoheptadecanoyllipoteichoic acid (n=24), linked, unsubstituted + 24 UDP-N-acetyl-alpha-D-glucosamine(2-) <=> Anteisoheptadecanoyllipoteichoic acid (n=24), linked, N-acetyl-D-glucosamine + 24 proton + 24 UDP  (cytosol)
   Genes: HMPREF9575_RS03295

39. myristoyl-lipoteichoic acid synthesis (n=24), linked, N-acetylglucosamine substituted (TECA5S140), EC 2.7.8.-
   Myristoyllipoteichoic acid (n=24), linked, unsubstituted + 24 UDP-N-acetyl-alpha-D-glucosamine(2-) <=> 24 proton + Myristoyllipoteichoic acid (n=24), linked, N-acetyl-D-glucosamine + 24 UDP  (cytosol)
   Genes: HMPREF9575_RS03295

40. palmitoyl-lipoteichoic acid synthesis (n=24), linked, N-acetylglucosamine substituted (TECA5S160), EC 2.7.8.-
   Palmitoyllipoteichoic acid (n=24), linked, unsubstituted + 24 UDP-N-acetyl-alpha-D-glucosamine(2-) <=> 24 proton + Palmitoyllipoteichoic acid (n=24), linked, N-acetyl-D-glucosamine + 24 UDP  (cytosol)
   Genes: HMPREF9575_RS03295

41. anteisopentadecanoyl-lipoteichoic acid synthesis (n=24), linked, N-acetylglucosamine substituted (TECA5SAI15), EC 2.7.8.-
   Anteisopentadecanoyllipoteichoic acid (n=24), linked, unsubstituted + 24 UDP-N-acetyl-alpha-D-glucosamine(2-) <=> Anteisopentadecanoyllipoteichoic acid (n=24), linked, N-acetyl-D-glucosamine + 24 proton + 24 UDP  (cytosol)
   Genes: HMPREF9575_RS03295

42. isotetradecanoyl-lipoteichoic acid synthesis (n=24), linked, N-acetylglucosamine substituted (TECA5SI14), EC 2.7.8.-
   Isotetradecanoyllipoteichoic acid (n=24), linked, unsubstituted + 24 UDP-N-acetyl-alpha-D-glucosamine(2-) <=> 24 proton + Isotetradecanoyllipoteichoic acid (n=24), linked, N-acetyl-D-glucosamine + 24 UDP  (cytosol)
   Genes: HMPREF9575_RS03295

43. isopentadecanoyl-lipoteichoic acid synthesis (n=24), linked, N-acetylglucosamine substituted (TECA5SI15), EC 2.7.8.-
   Isopentadecanoyllipoteichoic acid (n=24), linked, unsubstituted + 24 UDP-N-acetyl-alpha-D-glucosamine(2-) <=> 24 proton + Isopentadecanoyllipoteichoic acid (n=24), linked, N-acetyl-D-glucosamine + 24 UDP  (cytosol)
   Genes: HMPREF9575_RS03295

44. isohexadecanoyl-lipoteichoic acid synthesis (n=24), linked, N-acetylglucosamine substituted (TECA5SI16), EC 2.7.8.-
   Isohexadecanoyllipoteichoic acid (n=24), linked, unsubstituted + 24 UDP-N-acetyl-alpha-D-glucosamine(2-) <=> 24 proton + Isohexadecanoyllipoteichoic acid (n=24), linked, N-acetyl-D-glucosamine + 24 UDP  (cytosol)
   Genes: HMPREF9575_RS03295

45. UDP-N-acetylenolpyruvoylglucosamine reductase (UAPGR), EC 1.1.1.158
   proton + Nicotinamide adenine dinucleotide phosphate - reduced + UDP-N-acetyl-3-O-(1-carboxyvinyl)-D-glucosamine => Nicotinamide adenine dinucleotide phosphate + UDP-N-acetylmuramate  (cytosol)
   Genes: HMPREF9575_RS10625 or WP_002526486.1

46. UDP-N-acetylmuramoyl-L-alanine synthetase (UAMAS), EC 6.3.2.8
   L-alanine + ATP + UDP-N-acetylmuramate => ADP + proton + hydrogenphosphate + UDP-N-acetylmuramoyl-L-alanine  (cytosol)
   Genes: HMPREF9575_RS01010 or WP_002515672.1

47. UDP-N-acetylmuramoyl-L-alanyl-D-glutamate synthetase (UAMAGS), EC 6.3.2.9
   ATP + D-Glutamate + UDP-N-acetylmuramoyl-L-alanine => ADP + proton + hydrogenphosphate + UDP-N-acetylmuramoyl-L-alanyl-D-glutamate  (cytosol)
   Genes: HMPREF9575_RS00995

48. UDP-N-acetylmuramoyl-L-alanyl-D-glutamate:L-lysine ligase (AMAGLL)
   ATP + L-lysine + UDP-N-acetylmuramoyl-L-alanyl-D-glutamate <=> ADP + proton + hydrogenphosphate + UDP-N-acetylmuramoyl-L-alanyl-alpha-D-glutamyl-L-lysine  (cytosol)
   Genes: HMPREF9575_RS06865 or WP_002517401.1

49. UDP-N-acetylmuramoyl-L-alanyl-D-glutamyl-meso-2,6-diaminopimelate synthetase (UAAGDS), EC 6.3.2.13
   meso-2,6-Diaminoheptanedioate + ATP + UDP-N-acetylmuramoyl-L-alanyl-D-glutamate => ADP + proton + hydrogenphosphate + UDP-N-acetylmuramoyl-L-alanyl-D-gamma-glutamyl-meso-2,6-diaminopimelate  (cytosol)
   Genes: HMPREF9575_RS00980

50. UDP-N-acetylmuramoyl-L-alanyl-D-glutamyl-meso-2,6-diaminopimeloyl-D-alanyl-D-alanine synthetase (UGMDDS), EC 6.3.2.15
   D-Alanyl-D-alanine + ATP + UDP-N-acetylmuramoyl-L-alanyl-D-gamma-glutamyl-meso-2,6-diaminopimelate => ADP + proton + hydrogenphosphate + UDP-N-acetylmuramoyl-L-alanyl-D-glutamyl-meso-2,6-diaminopimeloyl-D-alanyl-D-alanine  (cytosol)

51. Undecaprenyl diphosphate synthase (UDCPDPS), EC 2.5.1.31
   Farnesyl diphosphate + 8 Isopentenyl diphosphate => 8 Diphosphate + Undecaprenyl diphosphate  (cytosol)

52. URFGTT, EC 2.1.1.-
   2-Octaprenyl-6-methoxy-1,4-benzoquinone + S-Adenosyl-L-methionine => 2-Octaprenyl-3-methyl-6-methoxy-1,4-benzoquinone + S-Adenosyl-L-homocysteine + proton  (cytosol)
   Genes: 765077.3.585_13.peg